Biosynthesis of amino acids - Brooklawnia propionicigenes
KEGG pathway broo01230
Organism: Brooklawnia propionicigenes (Prokaryotes > Bacteria > Actinomycetota > Brooklawnia)
Derived from the reference map by orthology, which does not show that the pathway is active here.
Class: Pathway map

This map presents a modular architecture of the biosynthesis pathways of twenty amino acids, which may be viewed as consisting of the core part and its extensions. The core part is the KEGG module for conversion of three-carbon compounds from glyceraldehyde-3P to pyruvate, together with the pathways around serine and glycine. This KEGG module is the most conserved one in the KEGG MODULE database and is found in almost all the completely sequenced genomes. The extensions are the pathways containing the reaction modules RM001, RM033, RM032, and RM002 for biosynthesis of branched-chain amino acids (left) and basic amino acids (bottom), and the pathways for biosynthesis of histidine and aromatic amino acids (top right). It is interesting to note that the so-called essential amino acids that cannot be synthesized in human and other organisms generally appear in these extensions. Furthermore, the bottom extension of basic amino acids appears to be most divergent containing multiple pathways for lysine biosynthesis and multiple gene sets for arginine biosynthesis.

## Valine/isoleucine biosynthesis, pyruvate => valine / 2-oxobutanoate => isoleucine (module M00019, complete in this genome)
Step 1: Pyruvate => (S)-2-Acetolactate. (S)-2-Acetolactate + CO2 <=> 2 Pyruvate (R00226, EC 2.2.1.6). Catalysed by acetolactate synthase I/II/III large subunit: brsh051_25910; acetolactate synthase I/III small subunit: ilvN (brsh051_25920).
Step 2: (S)-2-Acetolactate <=> 3-Hydroxy-3-methyl-2-oxobutanoic acid (R05071, EC 1.1.1.86). Catalysed by ketol-acid reductoisomerase: ilvC (brsh051_25930).
Step 3: 3-Hydroxy-3-methyl-2-oxobutanoic acid => (R)-2,3-Dihydroxy-3-methylbutanoate. (R)-2,3-Dihydroxy-3-methylbutanoate + NADP+ <=> 3-Hydroxy-3-methyl-2-oxobutanoic acid + NADPH + H+ (R04440, EC 1.1.1.86). Catalysed by ketol-acid reductoisomerase: ilvC.
* Alternative to steps 2-3: (S)-2-Acetolactate => (R)-2,3-Dihydroxy-3-methylbutanoate. (R)-2,3-Dihydroxy-3-methylbutanoate + NADP+ <=> (S)-2-Acetolactate + NADPH + H+ (R04439, EC 1.1.1.86). Catalysed by ketol-acid reductoisomerase: ilvC.
Step 4: (R)-2,3-Dihydroxy-3-methylbutanoate => 3-Methyl-2-oxobutanoic acid. (R)-2,3-Dihydroxy-3-methylbutanoate <=> 3-Methyl-2-oxobutanoic acid + H2O (R04441, EC 4.2.1.9). Catalysed by dihydroxy-acid dehydratase: ilvD (brsh051_11070).
Step 5: 3-Methyl-2-oxobutanoic acid <=> L-Valine. L-Valine + 2-Oxoglutarate <=> 3-Methyl-2-oxobutanoic acid + L-Glutamate (R01214, EC 2.6.1.42). Catalysed by branched-chain amino acid aminotransferase: brsh051_12700, brsh051_26000.
Step 6: New starting compound: 2-Oxobutanoate => (S)-2-Aceto-2-hydroxybutanoate. Pyruvate + 2-Oxobutanoate <=> (S)-2-Aceto-2-hydroxybutanoate + CO2 (R08648, EC 2.2.1.6). Catalysed by acetolactate synthase I/II/III large subunit: brsh051_25910; acetolactate synthase I/III small subunit: ilvN.
Step 7: (S)-2-Aceto-2-hydroxybutanoate <=> (R)-3-Hydroxy-3-methyl-2-oxopentanoate (R05069, EC 1.1.1.86). Catalysed by ketol-acid reductoisomerase: ilvC.
Step 8: (R)-3-Hydroxy-3-methyl-2-oxopentanoate => (R)-2,3-Dihydroxy-3-methylpentanoate. (R)-2,3-Dihydroxy-3-methylpentanoate + NADP+ <=> (R)-3-Hydroxy-3-methyl-2-oxopentanoate + NADPH + H+ (R05068, EC 1.1.1.86). Catalysed by ketol-acid reductoisomerase: ilvC.
Step 9: (R)-2,3-Dihydroxy-3-methylpentanoate => (S)-3-Methyl-2-oxopentanoic acid. (R)-2,3-Dihydroxy-3-methylpentanoate <=> (S)-3-Methyl-2-oxopentanoic acid + H2O (R05070, EC 4.2.1.9). Catalysed by dihydroxy-acid dehydratase: ilvD.
Step 10: (S)-3-Methyl-2-oxopentanoic acid <=> L-Isoleucine. L-Isoleucine + 2-Oxoglutarate <=> (S)-3-Methyl-2-oxopentanoic acid + L-Glutamate (R02199, EC 2.6.1.42). Catalysed by branched-chain amino acid aminotransferase: brsh051_12700, brsh051_26000.

## Lysine biosynthesis, succinyl-DAP pathway, aspartate => lysine (module M00016, complete in this genome)
Step 1: L-Aspartate => 4-Phospho-L-aspartate. ATP + L-Aspartate <=> ADP + 4-Phospho-L-aspartate (R00480, EC 2.7.2.4). Catalysed by aspartate kinase: brsh051_09250.
Step 2: 4-Phospho-L-aspartate => L-Aspartate 4-semialdehyde. L-Aspartate 4-semialdehyde + Orthophosphate + NADP+ <=> 4-Phospho-L-aspartate + NADPH + H+ (R02291, EC 1.2.1.11). Catalysed by aspartate-semialdehyde dehydrogenase: asd (brsh051_08310).
Step 3: L-Aspartate 4-semialdehyde => (2S,4S)-4-Hydroxy-2,3,4,5-tetrahydrodipicolinate. L-Aspartate 4-semialdehyde + Pyruvate <=> (2S,4S)-4-Hydroxy-2,3,4,5-tetrahydrodipicolinate + H2O (R10147, EC 4.3.3.7). Catalysed by 4-hydroxy-tetrahydrodipicolinate synthase: dapA (brsh051_06360), brsh051_27120.
Step 4: (2S,4S)-4-Hydroxy-2,3,4,5-tetrahydrodipicolinate => 2,3,4,5-Tetrahydrodipicolinate. 2,3,4,5-Tetrahydrodipicolinate + NAD+ + H2O <=> (2S,4S)-4-Hydroxy-2,3,4,5-tetrahydrodipicolinate + NADH + H+ (R04198, EC 1.17.1.8). Catalysed by 4-hydroxy-tetrahydrodipicolinate reductase: dapB (brsh051_04180). Alternatively: 2,3,4,5-Tetrahydrodipicolinate + NADP+ + H2O <=> (2S,4S)-4-Hydroxy-2,3,4,5-tetrahydrodipicolinate + NADPH + H+ (R04199, EC 1.17.1.8). Catalysed by 4-hydroxy-tetrahydrodipicolinate reductase: dapB.
Step 5: 2,3,4,5-Tetrahydrodipicolinate => N-Succinyl-2-L-amino-6-oxoheptanedioate. Succinyl-CoA + 2,3,4,5-Tetrahydrodipicolinate + H2O <=> CoA + N-Succinyl-2-L-amino-6-oxoheptanedioate (R04365, EC 2.3.1.117). Catalysed by 2,3,4,5-tetrahydropyridine-2,6-dicarboxylate N-succinyltransferase: dapD (brsh051_06430).
Step 6: N-Succinyl-2-L-amino-6-oxoheptanedioate => N-Succinyl-LL-2,6-diaminoheptanedioate. N-Succinyl-LL-2,6-diaminoheptanedioate + 2-Oxoglutarate <=> N-Succinyl-2-L-amino-6-oxoheptanedioate + L-Glutamate (R04475, EC 2.6.1.17). Catalysed by acetylornithine/N-succinyldiaminopimelate aminotransferase: brsh051_03140; N-succinyldiaminopimelate aminotransferase: brsh051_00210.
Step 7: N-Succinyl-LL-2,6-diaminoheptanedioate => LL-2,6-Diaminoheptanedioate. N-Succinyl-LL-2,6-diaminoheptanedioate + H2O <=> Succinate + LL-2,6-Diaminoheptanedioate (R02734, EC 3.5.1.18). Catalysed by succinyl-diaminopimelate desuccinylase: dapE (brsh051_06420).
Step 8: LL-2,6-Diaminoheptanedioate <=> meso-2,6-Diaminoheptanedioate (R02735, EC 5.1.1.7). Catalysed by diaminopimelate epimerase: dapF (brsh051_26270).
Step 9: meso-2,6-Diaminoheptanedioate => L-Lysine. meso-2,6-Diaminoheptanedioate <=> L-Lysine + CO2 (R00451, EC 4.1.1.20). Catalysed by diaminopimelate decarboxylase: lysA (brsh051_27750).

## Histidine biosynthesis, PRPP => histidine (module M00026, complete in this genome)
Step 1: 5-Phospho-alpha-D-ribose 1-diphosphate => 1-(5-Phospho-D-ribosyl)-ATP. 1-(5-Phospho-D-ribosyl)-ATP + Diphosphate <=> ATP + 5-Phospho-alpha-D-ribose 1-diphosphate (R01071, EC 2.4.2.17). Catalysed by ATP phosphoribosyltransferase: hisG (brsh051_03290).
Step 2: 1-(5-Phospho-D-ribosyl)-ATP => Phosphoribosyl-AMP. 1-(5-Phospho-D-ribosyl)-ATP + H2O <=> Phosphoribosyl-AMP + Diphosphate (R04035, EC 3.6.1.31). Catalysed by phosphoribosyl-ATP pyrophosphohydrolase: brsh051_03300.
Step 3: Phosphoribosyl-AMP => 5-(5-Phospho-D-ribosylaminoformimino)-1-(5-phosphoribosyl)-imidazole-4-carboxamide. Phosphoribosyl-AMP + H2O <=> 5-(5-Phospho-D-ribosylaminoformimino)-1-(5-phosphoribosyl)-imidazole-4-carboxamide (R04037, EC 3.5.4.19). Catalysed by phosphoribosyl-AMP cyclohydrolase: hisI (brsh051_28230).
Step 4: 5-(5-Phospho-D-ribosylaminoformimino)-1-(5-phosphoribosyl)-imidazole-4-carboxamide <=> N-(5'-Phospho-D-1'-ribulosylformimino)-5-amino-1-(5''-phospho-D-ribosyl)-4-imidazolecarboxamide (R04640, EC 5.3.1.16). Catalysed by phosphoribosyl isomerase A: priA (brsh051_28440).
Step 5: N-(5'-Phospho-D-1'-ribulosylformimino)-5-amino-1-(5''-phospho-D-ribosyl)-4-imidazolecarboxamide => D-erythro-1-(Imidazol-4-yl)glycerol 3-phosphate. N-(5'-Phospho-D-1'-ribulosylformimino)-5-amino-1-(5''-phospho-D-ribosyl)-4-imidazolecarboxamide + L-Glutamine <=> D-erythro-1-(Imidazol-4-yl)glycerol 3-phosphate + 1-(5'-Phosphoribosyl)-5-amino-4-imidazolecarboxamide + L-Glutamate (R04558, EC 4.3.2.10). Catalysed by imidazole glycerol-phosphate synthase subunit HisF: hisF (brsh051_25900); imidazole glycerol-phosphate synthase subunit HisH: hisH (brsh051_28430).
Step 6: D-erythro-1-(Imidazol-4-yl)glycerol 3-phosphate => 3-(Imidazol-4-yl)-2-oxopropyl phosphate. D-erythro-1-(Imidazol-4-yl)glycerol 3-phosphate <=> 3-(Imidazol-4-yl)-2-oxopropyl phosphate + H2O (R03457, EC 4.2.1.19). Catalysed by imidazoleglycerol-phosphate dehydratase: hisB (brsh051_28420).
Step 7: 3-(Imidazol-4-yl)-2-oxopropyl phosphate => L-Histidinol phosphate. L-Histidinol phosphate + 2-Oxoglutarate <=> 3-(Imidazol-4-yl)-2-oxopropyl phosphate + L-Glutamate (R03243, EC 2.6.1.9). Catalysed by histidinol-phosphate aminotransferase: brsh051_28410.
Step 8: L-Histidinol phosphate => L-Histidinol. L-Histidinol phosphate + H2O <=> L-Histidinol + Orthophosphate (R03013, EC 3.1.3.15). Catalysed by histidinol-phosphatase: hisN (brsh051_27590).
Step 9: L-Histidinol => L-Histidinal. L-Histidinol + NAD+ <=> L-Histidinal + NADH + H+ (R03012, EC 1.1.1.23). Catalysed by histidinol dehydrogenase: hisD (brsh051_28400).
Step 10: L-Histidinal => L-Histidine. L-Histidinal + H2O + NAD+ <=> L-Histidine + NADH + H+ (R01163, EC 1.1.1.23). Catalysed by histidinol dehydrogenase: hisD.

## Glycolysis, core module involving three-carbon compounds (module M00002, complete in this genome)
Step 1: Glycerone phosphate <=> D-Glyceraldehyde 3-phosphate. D-Glyceraldehyde 3-phosphate <=> Glycerone phosphate (R01015, EC 5.3.1.1). Catalysed by triosephosphate isomerase (TIM): tpiA (brsh051_04750), brsh051_10750.
Step 2: D-Glyceraldehyde 3-phosphate <=> 3-Phospho-D-glyceroyl phosphate. D-Glyceraldehyde 3-phosphate + Orthophosphate + NAD+ <=> 3-Phospho-D-glyceroyl phosphate + NADH + H+ (R01061, EC 1.2.1.12). Catalysed by glyceraldehyde 3-phosphate dehydrogenase (phosphorylating): gap_1 (brsh051_00130), gap_2 (brsh051_04770).
Step 3: 3-Phospho-D-glyceroyl phosphate <=> 3-Phospho-D-glycerate. ATP + 3-Phospho-D-glycerate <=> ADP + 3-Phospho-D-glyceroyl phosphate (R01512, EC 2.7.2.3). Catalysed by phosphoglycerate kinase: brsh051_04760.
Step 4: 3-Phospho-D-glycerate <=> 2-Phospho-D-glycerate. 2-Phospho-D-glycerate <=> 3-Phospho-D-glycerate (R01518, EC 5.4.2.11). Catalysed by 2,3-bisphosphoglycerate-dependent phosphoglycerate mutase: brsh051_10940.
Step 5: 2-Phospho-D-glycerate <=> Phosphoenolpyruvate. 2-Phospho-D-glycerate <=> Phosphoenolpyruvate + H2O (R00658, EC 4.2.1.11). Catalysed by enolase 1/2/3: eno (brsh051_19410).
Step 6: Phosphoenolpyruvate => Pyruvate. ATP + Pyruvate <=> ADP + Phosphoenolpyruvate (R00200, EC 2.7.1.40). Catalysed by pyruvate kinase: pyk (brsh051_05000).

## Threonine biosynthesis, aspartate => homoserine => threonine (module M00018, complete in this genome)
Step 1: L-Aspartate => 4-Phospho-L-aspartate. Reaction R00480 (brsh051_09250), as in step 1 of module M00016.
Step 2: 4-Phospho-L-aspartate => L-Aspartate 4-semialdehyde. Reaction R02291 (asd), as in step 2 of module M00016.
Step 3: L-Aspartate 4-semialdehyde => L-Homoserine. L-Homoserine + NAD+ <=> L-Aspartate 4-semialdehyde + NADH + H+ (R01773, EC 1.1.1.3). Catalysed by homoserine dehydrogenase: brsh051_27760. Alternatively: L-Homoserine + NADP+ <=> L-Aspartate 4-semialdehyde + NADPH + H+ (R01775, EC 1.1.1.3). Catalysed by homoserine dehydrogenase: brsh051_27760.
Step 4: L-Homoserine => O-Phospho-L-homoserine. ATP + L-Homoserine <=> ADP + O-Phospho-L-homoserine (R01771, EC 2.7.1.39). Catalysed by phosphoserine / homoserine phosphotransferase: thrH (brsh051_27770).
Step 5: O-Phospho-L-homoserine => L-Threonine. O-Phospho-L-homoserine + H2O <=> L-Threonine + Orthophosphate (R01466, EC 4.2.3.1). Catalysed by threonine synthase: thrC (brsh051_24480).

## Ornithine biosynthesis, glutamate => ornithine (module M00028, complete in this genome)
Step 1: L-Glutamate => N-Acetyl-L-glutamate. Acetyl-CoA + L-Glutamate <=> CoA + N-Acetyl-L-glutamate (R00259, EC 2.3.1.1). Catalysed by glutamate N-acetyltransferase / amino-acid N-acetyltransferase: argJ (brsh051_03160).
Step 2: N-Acetyl-L-glutamate => N-Acetyl-L-glutamate 5-phosphate. ATP + N-Acetyl-L-glutamate <=> ADP + N-Acetyl-L-glutamate 5-phosphate (R02649, EC 2.7.2.8). Catalysed by acetylglutamate kinase: argB (brsh051_03150).
Step 3: N-Acetyl-L-glutamate 5-phosphate => N-Acetyl-L-glutamate 5-semialdehyde. N-Acetyl-L-glutamate 5-semialdehyde + Orthophosphate + NADP+ <=> N-Acetyl-L-glutamate 5-phosphate + NADPH + H+ (R03443, EC 1.2.1.38). Catalysed by N-acetyl-gamma-glutamyl-phosphate reductase: argC (brsh051_03170).
Step 4: N-Acetyl-L-glutamate 5-semialdehyde => N-Acetylornithine. N-Acetylornithine + 2-Oxoglutarate <=> N-Acetyl-L-glutamate 5-semialdehyde + L-Glutamate (R02283, EC 2.6.1.11). Catalysed by acetylornithine/N-succinyldiaminopimelate aminotransferase: brsh051_03140.
Step 5: N-Acetylornithine => L-Ornithine. N-Acetylornithine + L-Glutamate <=> L-Ornithine + N-Acetyl-L-glutamate (R02282, EC 2.3.1.35). Catalysed by glutamate N-acetyltransferase / amino-acid N-acetyltransferase: argJ.

## Serine biosynthesis, glycerate-3P => serine (module M00020, complete in this genome)
Step 1: 3-Phospho-D-glycerate <=> 3-Phosphonooxypyruvate. 3-Phospho-D-glycerate + NAD+ <=> 3-Phosphonooxypyruvate + NADH + H+ (R01513, EC 1.1.1.95). Catalysed by D-3-phosphoglycerate dehydrogenase / 2-oxoglutarate reductase: brsh051_07740, brsh051_14230, brsh051_17880, serA (brsh051_27580).
Step 2: 3-Phosphonooxypyruvate <=> O-Phospho-L-serine. O-Phospho-L-serine + 2-Oxoglutarate <=> 3-Phosphonooxypyruvate + L-Glutamate (R04173, EC 2.6.1.52). Catalysed by phosphoserine aminotransferase: serC (brsh051_14240).
Step 3: O-Phospho-L-serine => L-Serine. O-Phospho-L-serine + H2O <=> L-Serine + Orthophosphate (R00582, EC 3.1.3.3). Catalysed by phosphoserine phosphatase: serB (brsh051_07980); phosphoserine / homoserine phosphotransferase: thrH.

## Phenylalanine biosynthesis, chorismate => phenylpyruvate => phenylalanine (module M00024, complete in this genome)
Step 1: Chorismate <=> Prephenate (R01715, EC 5.4.99.5). Catalysed by chorismate mutase: brsh051_22420.
Step 2: Prephenate => Phenylpyruvate. Prephenate <=> Phenylpyruvate + H2O + CO2 (R01373, EC 4.2.1.51). Catalysed by prephenate dehydratase: pheA (brsh051_12230).
Step 3: Phenylpyruvate => L-Phenylalanine. L-Phenylalanine + 2-Oxoglutarate <=> Phenylpyruvate + L-Glutamate (R00694, EC 2.6.1.57, 2.6.1.9). Catalysed by histidinol-phosphate aminotransferase: brsh051_28410; aromatic-amino-acid transaminase: brsh051_21600.

## Tyrosine biosynthesis, chorismate => HPP => tyrosine (module M00025, complete in this genome)
Step 1: Chorismate => Prephenate. Reaction R01715 (brsh051_22420), as in step 1 of module M00024.
Step 2: Prephenate => 3-(4-Hydroxyphenyl)pyruvate. Prephenate + NAD+ <=> 3-(4-Hydroxyphenyl)pyruvate + CO2 + NADH + H+ (R01728, EC 1.3.1.12). Catalysed by prephenate dehydrogenase: brsh051_29100.
Step 3: 3-(4-Hydroxyphenyl)pyruvate => L-Tyrosine. L-Tyrosine + 2-Oxoglutarate <=> 3-(4-Hydroxyphenyl)pyruvate + L-Glutamate (R00734, EC 2.6.1.57, 2.6.1.9). Catalysed by histidinol-phosphate aminotransferase: brsh051_28410; aromatic-amino-acid transaminase: brsh051_21600.

## Citrate cycle, first carbon oxidation, oxaloacetate => 2-oxoglutarate (module M00010, complete in this genome)
Step 1: Oxaloacetate + Acetyl-CoA => Citrate. Citrate + CoA <=> Acetyl-CoA + H2O + Oxaloacetate (R00351, EC 2.3.3.1). Catalysed by citrate synthase: brsh051_06690, brsh051_12290.
Step 2: Citrate => Isocitrate. Citrate <=> cis-Aconitate + H2O (R01325, EC 4.2.1.3). Catalysed by aconitate hydratase: acnA (brsh051_02030). Then: Isocitrate <=> cis-Aconitate + H2O (R01900, EC 4.2.1.3). Catalysed by aconitate hydratase: acnA. Alternatively: Citrate <=> Isocitrate (R01324, EC 4.2.1.3). Catalysed by aconitate hydratase: acnA.
Step 3: Isocitrate => 2-Oxoglutarate. Isocitrate + NADP+ <=> Oxalosuccinate + NADPH + H+ (R01899, EC 1.1.1.42). Catalysed by isocitrate dehydrogenase: brsh051_22620. Then: Oxalosuccinate <=> 2-Oxoglutarate + CO2 (R00268, EC 1.1.1.42). Catalysed by isocitrate dehydrogenase: brsh051_22620. Alternatively: Isocitrate + NADP+ <=> 2-Oxoglutarate + CO2 + NADPH + H+ (R00267, EC 1.1.1.42). Catalysed by isocitrate dehydrogenase: brsh051_22620.

## Proline biosynthesis, glutamate => proline (module M00015, complete in this genome)
Step 1: L-Glutamate => L-Glutamyl 5-phosphate. ATP + L-Glutamate <=> ADP + L-Glutamyl 5-phosphate (R00239, EC 2.7.2.11). Catalysed by glutamate 5-kinase: proB (brsh051_24710).
Step 2: L-Glutamyl 5-phosphate => L-Glutamate 5-semialdehyde. L-Glutamate 5-semialdehyde + Orthophosphate + NADP+ <=> L-Glutamyl 5-phosphate + NADPH + H+ (R03313, EC 1.2.1.41). Catalysed by glutamate-5-semialdehyde dehydrogenase: brsh051_25590.
Step 3: L-Glutamate 5-semialdehyde => (S)-1-Pyrroline-5-carboxylate. L-Glutamate 5-semialdehyde <=> (S)-1-Pyrroline-5-carboxylate + H2O (R03314). Non-enzymatic.
Step 4: (S)-1-Pyrroline-5-carboxylate => L-Proline. L-Proline + NADP+ <=> (S)-1-Pyrroline-5-carboxylate + NADPH + H+ (R01251, EC 1.5.1.2). Catalysed by pyrroline-5-carboxylate reductase: proC_1 (brsh051_07650), proC_2 (brsh051_08300).

## Arginine biosynthesis, ornithine => arginine (module M00844, complete in this genome)
Step 1: Carbamoyl phosphate + L-Ornithine => L-Citrulline. Carbamoyl phosphate + L-Ornithine <=> Orthophosphate + L-Citrulline (R01398, EC 2.1.3.3). Catalysed by ornithine carbamoyltransferase: argF (brsh051_12350).
Step 2: L-Citrulline + L-Aspartate => N-(L-Arginino)succinate. ATP + L-Citrulline + L-Aspartate <=> AMP + Diphosphate + N-(L-Arginino)succinate (R01954, EC 6.3.4.5). Catalysed by argininosuccinate synthase: argG (brsh051_14610).
Step 3: N-(L-Arginino)succinate => L-Arginine + Fumarate. N-(L-Arginino)succinate <=> Fumarate + L-Arginine (R01086, EC 4.3.2.1). Catalysed by argininosuccinate lyase: argH (brsh051_03120).

## Cysteine biosynthesis, serine => cysteine (module M00021, complete in this genome)
Step 1: L-Serine => O-Acetyl-L-serine. L-Serine + Acetyl-CoA <=> O-Acetyl-L-serine + CoA (R00586, EC 2.3.1.30). Catalysed by serine O-acetyltransferase: cysE_1 (brsh051_22430), cysE_2 (brsh051_25050).
Step 2: O-Acetyl-L-serine + Hydrogen sulfide => L-Cysteine. O-Acetyl-L-serine + Hydrogen sulfide <=> L-Cysteine + Acetate (R00897, EC 2.5.1.47). Catalysed by cysteine synthase: cysK (brsh051_20950).

## Methionine biosynthesis, aspartate => homoserine => methionine (module M00017, partly present)
Step 1: L-Aspartate => 4-Phospho-L-aspartate. Reaction R00480 (brsh051_09250), as in step 1 of module M00016.
Step 2: 4-Phospho-L-aspartate => L-Aspartate 4-semialdehyde. Reaction R02291 (asd), as in step 2 of module M00016.
Step 3: L-Aspartate 4-semialdehyde => L-Homoserine. Reaction R01773 (brsh051_27760), as in step 3 of module M00018. Alternatively: Reaction R01775 (brsh051_27760), as in step 3 of module M00018.
Step 4: L-Homoserine => O-Succinyl-L-homoserine. Succinyl-CoA + L-Homoserine <=> CoA + O-Succinyl-L-homoserine (R01777, EC 2.3.1.46). Catalysed by homoserine O-acetyltransferase/O-succinyltransferase: brsh051_00420.
Step 5: O-Succinyl-L-homoserine => L-Cystathionine. O-Succinyl-L-homoserine + L-Cysteine <=> L-Cystathionine + Succinate (R03260, EC 2.5.1.48). Catalysed by cystathionine gamma-synthase: brsh051_16670.
Step 6: From the product of step 3: L-Homoserine => O-Phospho-L-homoserine. Reaction R01771 (thrH), as in step 4 of module M00018.
Step 7: O-Phospho-L-homoserine => L-Cystathionine. Reaction R13363. No gene is listed for this step.
Step 8: L-Cystathionine => L-Homocysteine. Reaction R01286. No gene is listed for this step.
Step 9: L-Homocysteine => L-Methionine. 5-Methyltetrahydrofolate + L-Homocysteine <=> Tetrahydrofolate + L-Methionine (R00946, EC 2.1.1.13). Catalysed by 5-methyltetrahydrofolate--homocysteine methyltransferase: metH (brsh051_28970).

## Shikimate pathway, phosphoenolpyruvate + erythrose-4P => chorismate (module M00022, partly present)
Step 1: Phosphoenolpyruvate + D-Erythrose 4-phosphate => 2-Dehydro-3-deoxy-D-arabino-heptonate 7-phosphate. Phosphoenolpyruvate + D-Erythrose 4-phosphate + H2O <=> 2-Dehydro-3-deoxy-D-arabino-heptonate 7-phosphate + Orthophosphate (R01826, EC 2.5.1.54). Catalysed by 3-deoxy-7-phosphoheptulonate synthase: brsh051_05480.
Step 2: 2-Dehydro-3-deoxy-D-arabino-heptonate 7-phosphate => 3-Dehydroquinate. 2-Dehydro-3-deoxy-D-arabino-heptonate 7-phosphate <=> 3-Dehydroquinate + Orthophosphate (R03083, EC 4.2.3.4). Catalysed by 3-dehydroquinate synthase: aroB (brsh051_28750).
Step 3: 3-Dehydroquinate => 3-Dehydroshikimate. 3-Dehydroquinate <=> 3-Dehydroshikimate + H2O (R03084, EC 4.2.1.10). Catalysed by 3-dehydroquinate dehydratase I: aroD (brsh051_08440).
Step 4: 3-Dehydroshikimate => Shikimate. Reaction R02413. No gene is listed for this step.
Step 5: Shikimate => Shikimate 3-phosphate. ATP + Shikimate <=> ADP + Shikimate 3-phosphate (R02412, EC 2.7.1.71). Catalysed by shikimate kinase: aroK (brsh051_28740).
Step 6: Shikimate 3-phosphate => 5-O-(1-Carboxyvinyl)-3-phosphoshikimate. Phosphoenolpyruvate + Shikimate 3-phosphate <=> Orthophosphate + 5-O-(1-Carboxyvinyl)-3-phosphoshikimate (R03460, EC 2.5.1.19). Catalysed by 3-phosphoshikimate 1-carboxyvinyltransferase: aroA (brsh051_27610).
Step 7: 5-O-(1-Carboxyvinyl)-3-phosphoshikimate => Chorismate. 5-O-(1-Carboxyvinyl)-3-phosphoshikimate <=> Chorismate + Orthophosphate (R01714, EC 4.2.3.5). Catalysed by chorismate synthase: aroC (brsh051_28730).

## Tryptophan biosynthesis, chorismate => tryptophan (module M00023, partly present)
Step 1: Chorismate => Anthranilate. Chorismate + Ammonia <=> Anthranilate + Pyruvate + H2O (R00985, EC 4.1.3.27). Catalysed by anthranilate synthase component I: brsh051_28240. Alternatively: Chorismate + L-Glutamine <=> Anthranilate + Pyruvate + L-Glutamate (R00986, EC 4.1.3.27). Catalysed by anthranilate synthase component I: brsh051_28240.
Step 2: Anthranilate => N-(5-Phospho-D-ribosyl)anthranilate. N-(5-Phospho-D-ribosyl)anthranilate + Diphosphate <=> Anthranilate + 5-Phospho-alpha-D-ribose 1-diphosphate (R01073, EC 2.4.2.18). Catalysed by anthranilate phosphoribosyltransferase: trpD (brsh051_05640).
Step 3: N-(5-Phospho-D-ribosyl)anthranilate <=> 1-(2-Carboxyphenylamino)-1-deoxy-D-ribulose 5-phosphate (R03509, EC 5.3.1.24). Catalysed by phosphoribosyl isomerase A: priA.
Step 4: 1-(2-Carboxyphenylamino)-1-deoxy-D-ribulose 5-phosphate => Indoleglycerol phosphate. 1-(2-Carboxyphenylamino)-1-deoxy-D-ribulose 5-phosphate <=> Indoleglycerol phosphate + CO2 + H2O (R03508, EC 4.1.1.48). Catalysed by indole-3-glycerol phosphate synthase: trpC (brsh051_28250).
Step 5: Indoleglycerol phosphate => L-Tryptophan. L-Serine + Indoleglycerol phosphate <=> L-Tryptophan + D-Glyceraldehyde 3-phosphate + H2O (R02722, EC 4.2.1.20). Catalysed by tryptophan synthase alpha chain: trpA (brsh051_28270); tryptophan synthase beta chain: trpB (brsh051_28260); tryptophan synthase beta chain: brsh051_22650.

## Pentose phosphate pathway, non-oxidative phase, fructose-6P => ribose-5P (module M00007, partly present)
Step 1: D-Fructose 6-phosphate + D-Glyceraldehyde 3-phosphate <=> D-Erythrose 4-phosphate + D-Xylulose 5-phosphate (R01067, EC 2.2.1.1). Catalysed by transketolase: tkt (brsh051_06660), brsh051_24360, brsh051_24370, brsh051_27190, brsh051_27200.
Step 2: D-Erythrose 4-phosphate + D-Fructose 6-phosphate <=> Sedoheptulose 7-phosphate + D-Glyceraldehyde 3-phosphate. Reaction R08575. No gene is listed for this step.
Step 3: Sedoheptulose 7-phosphate + D-Glyceraldehyde 3-phosphate <=> D-Ribose 5-phosphate + D-Xylulose 5-phosphate (R01641, EC 2.2.1.1). Catalysed by transketolase: tkt, brsh051_24360, brsh051_24370, brsh051_27190, brsh051_27200.
Step 4: D-Xylulose 5-phosphate <=> D-Ribulose 5-phosphate. D-Ribulose 5-phosphate <=> D-Xylulose 5-phosphate (R01529, EC 5.1.3.1). Catalysed by ribulose-phosphate 3-epimerase: rpe (brsh051_28900).
Step 5: D-Ribulose 5-phosphate <=> D-Ribose 5-phosphate. D-Ribose 5-phosphate <=> D-Ribulose 5-phosphate (R01056, EC 5.3.1.6). Catalysed by ribose 5-phosphate isomerase B: rpiB_1 (brsh051_07760), brsh051_24150, brsh051_24580, rpiB_2 (brsh051_27210).

## Isoleucine biosynthesis, pyruvate => 2-oxobutanoate (module M00535, partly present)
Step 1: Pyruvate => (R)-2-Methylmalate. Reaction R07399. No gene is listed for this step.
Step 2: (R)-2-Methylmalate => 2-Methylmaleate. (R)-2-Methylmalate <=> 2-Methylmaleate + H2O (R03896, EC 4.2.1.35). Catalysed by 3-isopropylmalate/(R)-2-methylmalate dehydratase large subunit: leuC (brsh051_26100); 3-isopropylmalate/(R)-2-methylmalate dehydratase small subunit: leuD (brsh051_26110).
Step 3: 2-Methylmaleate => D-erythro-3-Methylmalate. 2-Methylmaleate + H2O <=> D-erythro-3-Methylmalate (R03898, EC 4.2.1.35). Catalysed by 3-isopropylmalate/(R)-2-methylmalate dehydratase large subunit: leuC; 3-isopropylmalate/(R)-2-methylmalate dehydratase small subunit: leuD.
Step 4: D-erythro-3-Methylmalate => 2-Oxobutanoate. 2-Oxobutanoate + CO2 + NADH + H+ <=> D-erythro-3-Methylmalate + NAD+ (R00994, EC 1.1.1.85). Catalysed by 3-isopropylmalate dehydrogenase: brsh051_25990.

## Formaldehyde assimilation, ribulose monophosphate pathway (module M00345, partly present)
Step 1: D-Ribulose 5-phosphate + Formaldehyde <=> D-arabino-Hex-3-ulose 6-phosphate. Reaction R05338. No gene is listed for this step.
Step 2: D-arabino-Hex-3-ulose 6-phosphate <=> D-Fructose 6-phosphate. Reaction R05339. No gene is listed for this step.
Step 3: D-Fructose 6-phosphate <=> D-Fructose 1,6-bisphosphate. ATP + D-Fructose 6-phosphate <=> ADP + D-Fructose 1,6-bisphosphate (R00756, EC 2.7.1.11). Catalysed by 6-phosphofructokinase 1: brsh051_12710.
Step 4: D-Fructose 1,6-bisphosphate <=> D-Glyceraldehyde 3-phosphate. D-Fructose 1,6-bisphosphate <=> Glycerone phosphate + D-Glyceraldehyde 3-phosphate (R01068, EC 4.1.2.13). Catalysed by fructose-bisphosphate aldolase, class I: brsh051_25080; fructose-bisphosphate aldolase, class II: fba (brsh051_06000), fbaA (brsh051_11540).

## Further reactions
* L-Threonine => 2-Oxobutanoate. L-Threonine <=> 2-Oxobutanoate + Ammonia (R00996, EC 4.3.1.19). Catalysed by threonine dehydratase: ilvA (brsh051_22760).
* L-Methionine => S-Adenosyl-L-methionine. Orthophosphate + Diphosphate + S-Adenosyl-L-methionine <=> ATP + L-Methionine + H2O (R00177, EC 2.5.1.6). Catalysed by S-adenosylmethionine synthetase: metK (brsh051_28860).
* S-Adenosyl-L-homocysteine => S-Ribosyl-L-homocysteine. S-Adenosyl-L-homocysteine + H2O <=> S-Ribosyl-L-homocysteine + Adenine (R00194, EC 3.2.2.9). Catalysed by adenosylhomocysteine nucleosidase: brsh051_13200.
* Prephenate => L-Arogenate. Oxaloacetate + L-Arogenate <=> L-Aspartate + Prephenate (R01731, EC 2.6.1.57). Catalysed by aromatic-amino-acid transaminase: brsh051_21600.
* L-Arogenate => L-Phenylalanine. L-Arogenate <=> L-Phenylalanine + H2O + CO2 (R00691, EC 4.2.1.51). Catalysed by prephenate dehydratase: pheA.
* D-Ribose 5-phosphate => 5-Phospho-alpha-D-ribose 1-diphosphate. ATP + D-Ribose 5-phosphate <=> AMP + 5-Phospho-alpha-D-ribose 1-diphosphate (R01049, EC 2.7.6.1). Catalysed by ribose-phosphate pyrophosphokinase: brsh051_12590, brsh051_19350.
* 3-Methyl-2-oxobutanoic acid => alpha-Isopropylmalate. alpha-Isopropylmalate + CoA <=> Acetyl-CoA + 3-Methyl-2-oxobutanoic acid + H2O (R01213, EC 2.3.3.13). Catalysed by 2-isopropylmalate synthase: leuA (brsh051_02810), cimA (brsh051_26010).
* alpha-Isopropylmalate => (2R,3S)-3-Isopropylmalate. (2R,3S)-3-Isopropylmalate <=> alpha-Isopropylmalate (R10170, EC 4.2.1.33). Catalysed by 3-isopropylmalate/(R)-2-methylmalate dehydratase large subunit: leuC; 3-isopropylmalate/(R)-2-methylmalate dehydratase small subunit: leuD.
* (2R,3S)-3-Isopropylmalate => 4-Methyl-2-oxopentanoate. (2R,3S)-3-Isopropylmalate + NAD+ <=> 4-Methyl-2-oxopentanoate + CO2 + NADH + H+ (R10052, EC 1.1.1.85). Catalysed by 3-isopropylmalate dehydrogenase: brsh051_25990.
* L-Aspartate => L-Asparagine. ATP + L-Aspartate + L-Glutamine + H2O <=> AMP + Diphosphate + L-Asparagine + L-Glutamate (R00578, EC 6.3.5.4). Catalysed by asparagine synthase (glutamine-hydrolysing): asnB (brsh051_11010).
* L-Glutamate => L-Glutamine. ATP + L-Glutamate + Ammonia <=> ADP + Orthophosphate + L-Glutamine (R00253, EC 6.3.1.2). Catalysed by glutamine synthetase: glnA_1 (brsh051_06020), glnA_2 (brsh051_06180).
* L-Glutamine => L-Glutamate. 2 L-Glutamate + NADP+ <=> L-Glutamine + 2-Oxoglutarate + NADPH + H+ (R00114, EC 1.4.1.13). Catalysed by glutamate synthase (NADPH) large chain: gltB (brsh051_28290); glutamate synthase (NADPH) small chain: brsh051_01500, brsh051_28300.
* L-Threonine <=> Glycine. L-Threonine <=> Glycine + Acetaldehyde (R00751, EC 4.1.2.48). Catalysed by threonine aldolase: brsh051_05470.
* Glycine <=> L-Serine. 5,10-Methylenetetrahydrofolate + Glycine + H2O <=> Tetrahydrofolate + L-Serine (R00945, EC 2.1.2.1). Catalysed by glycine hydroxymethyltransferase: brsh051_16600.
* L-Serine => Pyruvate. L-Serine <=> Pyruvate + Ammonia (R00220, EC 4.3.1.19). Catalysed by threonine dehydratase: ilvA.
* 2-Oxoglutarate <=> L-Glutamate. L-Alanine + 2-Oxoglutarate <=> Pyruvate + L-Glutamate (R00258, EC 2.6.1.2). Catalysed by alanine-synthesizing transaminase: brsh051_03200.
* (S)-1-Pyrroline-5-carboxylate => L-Proline. L-Proline + NAD+ <=> (S)-1-Pyrroline-5-carboxylate + NADH + H+ (R01248, EC 1.5.1.2). Catalysed by pyrroline-5-carboxylate reductase: proC_1, proC_2.
* O-Phospho-L-serine => L-Cysteine. O-Phospho-L-serine + Hydrogen sulfide <=> L-Cysteine + Orthophosphate (R07274, EC 2.5.1.47). Catalysed by cysteine synthase: cysK.
* L-Histidinol => L-Histidine. L-Histidinol + 2 NAD+ + H2O <=> L-Histidine + 2 NADH + 2 H+ (R01158, EC 1.1.1.23). Catalysed by histidinol dehydrogenase: hisD.
* L-Leucine <=> 4-Methyl-2-oxopentanoate. L-Leucine + 2-Oxoglutarate <=> 4-Methyl-2-oxopentanoate + L-Glutamate (R01090, EC 2.6.1.42). Catalysed by branched-chain amino acid aminotransferase: brsh051_12700, brsh051_26000.

## Modules complete in this genome
* Valine/isoleucine biosynthesis, pyruvate => valine / 2-oxobutanoate => isoleucine (M00019)
* Serine biosynthesis, glycerate-3P => serine (M00020)
* Cysteine biosynthesis, serine => cysteine (M00021)
* Phenylalanine biosynthesis, chorismate => phenylpyruvate => phenylalanine (M00024)
* Tyrosine biosynthesis, chorismate => HPP => tyrosine (M00025)
* Histidine biosynthesis, PRPP => histidine (M00026)
* Ornithine biosynthesis, glutamate => ornithine (M00028)
* Citrate cycle, first carbon oxidation, oxaloacetate => 2-oxoglutarate (M00010)
* Glycolysis, core module involving three-carbon compounds (M00002)
* PRPP biosynthesis, ribose-5P => PRPP (M00005)
* Proline biosynthesis, glutamate => proline (M00015)
* Lysine biosynthesis, succinyl-DAP pathway, aspartate => lysine (M00016)
* Threonine biosynthesis, aspartate => homoserine => threonine (M00018)
* Isoleucine biosynthesis, threonine => 2-oxobutanoate => isoleucine (M00570)
* Leucine biosynthesis, 2-oxoisovalerate => 2-oxoisocaproate (M00432)
* Arginine biosynthesis, ornithine => arginine (M00844)
